Carbapenem biosynthesis - Dehalobacter sp. DCA
KEGG pathway ded00332
Organism: Dehalobacter sp. DCA (Prokaryotes > Bacteria > Clostridia > Dehalobacter)
The steps and any description are KEGG's general ones. This genome's genes are matched to them by orthology.
Class: Metabolism > Biosynthesis of other secondary metabolites

Reactions
* L-Glutamate => L-Glutamyl 5-phosphate. ATP + L-Glutamate <=> ADP + L-Glutamyl 5-phosphate (R00239, EC 2.7.2.11). Catalysed by glutamate 5-kinase: DHBDCA_p878.
* L-Glutamyl 5-phosphate => L-Glutamate 5-semialdehyde. L-Glutamate 5-semialdehyde + Orthophosphate + NADP+ <=> L-Glutamyl 5-phosphate + NADPH + H+ (R03313, EC 1.2.1.41). Catalysed by glutamate-5-semialdehyde dehydrogenase: DHBDCA_p877.
